Pathway: Biosynthesis of cofactors - Neisseria arctica
KEGG pathway naw01240
Organism: Neisseria arctica (Prokaryotes > Bacteria > Betaproteobacteria > Neisseria)
Projected from a reference pathway through KEGG orthologs, so not all of it need apply to this organism.
Class: Pathway map

[Heme biosynthesis, plants and bacteria, glutamate => heme (module M00121, complete in this genome)]
1. L-Glutamate => L-Glutamyl-tRNA(Glu). tRNA(Glu) + L-Glutamate + ATP <=> L-Glutamyl-tRNA(Glu) + Diphosphate + AMP (R05578, EC 6.1.1.17). Catalysed by glutamyl-tRNA synthetase: gltX (LVJ86_10610).
2. L-Glutamyl-tRNA(Glu) => (S)-4-Amino-5-oxopentanoate. L-Glutamyl-tRNA(Glu) + NADPH + H+ <=> (S)-4-Amino-5-oxopentanoate + tRNA(Glu) + NADP+ (R04109, EC 1.2.1.70). Catalysed by glutamyl-tRNA reductase: hemA (LVJ86_05755).
3. (S)-4-Amino-5-oxopentanoate => 5-Aminolevulinate. 5-Aminolevulinate <=> (S)-4-Amino-5-oxopentanoate (R02272, EC 5.4.3.8). Catalysed by glutamate-1-semialdehyde 2,1-aminomutase: hemL (LVJ86_00905).
4. 5-Aminolevulinate => Porphobilinogen. 2 5-Aminolevulinate <=> Porphobilinogen + 2 H2O (R00036, EC 4.2.1.24). Catalysed by porphobilinogen synthase: hemB (LVJ86_07445).
5. Porphobilinogen => Hydroxymethylbilane. 4 Porphobilinogen + H2O <=> Hydroxymethylbilane + 4 Ammonia (R00084, EC 2.5.1.61). Catalysed by hydroxymethylbilane synthase: hemC (LVJ86_08645).
6. Hydroxymethylbilane => Uroporphyrinogen III. Hydroxymethylbilane <=> Uroporphyrinogen III + H2O (R03165, EC 4.2.1.75). Catalysed by uroporphyrinogen-III synthase: LVJ86_08640.
7. Uroporphyrinogen III => Coproporphyrinogen III. Uroporphyrinogen III <=> Coproporphyrinogen III + 4 CO2 (R03197, EC 4.1.1.37). Catalysed by uroporphyrinogen decarboxylase: hemE (LVJ86_08625).
8. Coproporphyrinogen III => Protoporphyrinogen IX. Coproporphyrinogen III + Oxygen <=> Protoporphyrinogen IX + 2 CO2 + 2 H2O (R03220, EC 1.3.3.3). Catalysed by coproporphyrinogen III oxidase: hemF (LVJ86_06505). Alternatively: Coproporphyrinogen III + 2 S-Adenosyl-L-methionine <=> Protoporphyrinogen IX + 2 CO2 + 2 L-Methionine + 2 5'-Deoxyadenosine (R06895, EC 1.3.98.3). Catalysed by oxygen-independent coproporphyrinogen III oxidase: hemN (LVJ86_09300).
9. Protoporphyrinogen IX => Protoporphyrin. Protoporphyrinogen IX + 3 Acceptor <=> Protoporphyrin + 3 Reduced acceptor (R12605, EC 1.3.99.-). Catalysed by protoporphyrinogen IX oxidase: LVJ86_00885.
10. Protoporphyrin => Heme. Protoporphyrin + Fe2+ <=> Heme + 2 H+ (R00310, EC 4.98.1.1). Catalysed by protoporphyrin/coproporphyrin ferrochelatase: hemH (LVJ86_09070).

[Pimeloyl-ACP biosynthesis, BioC-BioH pathway, malonyl-ACP => pimeloyl-ACP (module M00572, complete in this genome)]
1. Malonyl-[acyl-carrier protein] => Malonyl-[acp] methyl ester. S-Adenosyl-L-methionine + Malonyl-[acyl-carrier protein] <=> S-Adenosyl-L-homocysteine + Malonyl-[acp] methyl ester (R09543, EC 2.1.1.197). Catalysed by malonyl-CoA O-methyltransferase: bioC (LVJ86_05930), LVJ86_10430.
2. Malonyl-[acp] methyl ester => 3-Ketoglutaryl-[acp] methyl ester. Malonyl-[acp] methyl ester + Malonyl-[acyl-carrier protein] <=> 3-Ketoglutaryl-[acp] methyl ester + CO2 + Acyl-carrier protein (R10115, EC 2.3.1.179, 2.3.1.41). Catalysed by 3-oxoacyl-[acyl-carrier-protein] synthase I: LVJ86_06900; 3-oxoacyl-[acyl-carrier-protein] synthase II: fabF (LVJ86_01695), LVJ86_06885.
3. 3-Ketoglutaryl-[acp] methyl ester => 3-Hydroxyglutaryl-[acp] methyl ester. 3-Ketoglutaryl-[acp] methyl ester + NADPH + H+ <=> 3-Hydroxyglutaryl-[acp] methyl ester + NADP+ (R10116, EC 1.1.1.100). Catalysed by 3-oxoacyl-[acyl-carrier protein] reductase: fabG (LVJ86_02825), fabG (LVJ86_06890).
4. 3-Hydroxyglutaryl-[acp] methyl ester => Enoylglutaryl-[acp] methyl ester. 3-Hydroxyglutaryl-[acp] methyl ester <=> Enoylglutaryl-[acp] methyl ester + H2O (R10117, EC 4.2.1.59). Catalysed by 3-hydroxyacyl-[acyl-carrier-protein] dehydratase: fabZ (LVJ86_10455).
5. Enoylglutaryl-[acp] methyl ester => Glutaryl-[acp] methyl ester. Enoylglutaryl-[acp] methyl ester + NADPH + H+ <=> Glutaryl-[acp] methyl ester + NADP+ (R10118, EC 1.3.1.10). Catalysed by enoyl-[acyl-carrier protein] reductase I: fabI (LVJ86_09810).
6. Glutaryl-[acp] methyl ester => 3-Ketopimeloyl-[acp] methyl ester. Glutaryl-[acp] methyl ester + Malonyl-[acyl-carrier protein] <=> 3-Ketopimeloyl-[acp] methyl ester + CO2 + Acyl-carrier protein (R10119, EC 2.3.1.179, 2.3.1.41). Catalysed by 3-oxoacyl-[acyl-carrier-protein] synthase I: LVJ86_06900; 3-oxoacyl-[acyl-carrier-protein] synthase II: fabF, LVJ86_06885.
7. 3-Ketopimeloyl-[acp] methyl ester => 3-Hydroxypimeloyl-[acp] methyl ester. 3-Ketopimeloyl-[acp] methyl ester + NADPH + H+ <=> 3-Hydroxypimeloyl-[acp] methyl ester + NADP+ (R10120, EC 1.1.1.100). Catalysed by 3-oxoacyl-[acyl-carrier protein] reductase: fabG.
8. 3-Hydroxypimeloyl-[acp] methyl ester => Enoylpimeloyl-[acp] methyl ester. 3-Hydroxypimeloyl-[acp] methyl ester <=> Enoylpimeloyl-[acp] methyl ester + H2O (R10121, EC 4.2.1.59). Catalysed by 3-hydroxyacyl-[acyl-carrier-protein] dehydratase: fabZ.
9. Enoylpimeloyl-[acp] methyl ester => Pimeloyl-[acyl-carrier protein] methyl ester. Enoylpimeloyl-[acp] methyl ester + NADPH + H+ <=> Pimeloyl-[acyl-carrier protein] methyl ester + NADP+ (R10122, EC 1.3.1.10). Catalysed by enoyl-[acyl-carrier protein] reductase I: fabI.
10. Pimeloyl-[acyl-carrier protein] methyl ester => Pimeloyl-[acyl-carrier protein]. Pimeloyl-[acyl-carrier protein] methyl ester + H2O <=> Pimeloyl-[acyl-carrier protein] + Methanol (R09725, EC 3.1.1.85). Catalysed by pimeloyl-[acyl-carrier protein] methyl ester esterase: bioH (LVJ86_10425).

[Ubiquinone biosynthesis, prokaryotes, chorismate (+ polyprenyl-PP) => ubiquinol (module M00117, complete in this genome)]
1. Chorismate <=> 4-Hydroxybenzoate. 4-Hydroxybenzoate + Pyruvate <=> Chorismate (R01302, EC 4.1.3.40). Catalysed by chorismate lyase: LVJ86_02695.
2. 4-Hydroxybenzoate + all-trans-Polyprenyl diphosphate => 4-Hydroxy-3-polyprenylbenzoate. all-trans-Polyprenyl diphosphate + 4-Hydroxybenzoate <=> 4-Hydroxy-3-polyprenylbenzoate + Diphosphate (R05000, EC 2.5.1.39). Catalysed by 4-hydroxybenzoate polyprenyltransferase: ubiA (LVJ86_02700).
3. 4-Hydroxy-3-polyprenylbenzoate => 2-Polyprenylphenol. 2-Polyprenylphenol + CO2 <=> 4-Hydroxy-3-polyprenylbenzoate (R04985, EC 4.1.1.98). Catalysed by 4-hydroxy-3-polyprenylbenzoate decarboxylase: ubiD (LVJ86_08400); flavin prenyltransferase: LVJ86_03565.
4. 2-Polyprenylphenol => 2-Polyprenyl-6-hydroxyphenol. 2-Polyprenylphenol + NADPH + H+ + Oxygen <=> 2-Polyprenyl-6-hydroxyphenol + NADP+ + H2O (R08768, EC 1.14.13.240). Catalysed by 2-polyprenylphenol 6-hydroxylase: LVJ86_08030.
5. 2-Polyprenyl-6-hydroxyphenol => 2-Polyprenyl-6-methoxyphenol. 2-Polyprenyl-6-hydroxyphenol + S-Adenosyl-L-methionine <=> 2-Polyprenyl-6-methoxyphenol + S-Adenosyl-L-homocysteine (R08769, EC 2.1.1.222). Catalysed by 2-polyprenyl-6-hydroxyphenyl methylase / 3-demethylubiquinone-9 3-methyltransferase: ubiG (LVJ86_00665).
6. 2-Polyprenyl-6-methoxyphenol => 2-Methoxy-6-all-trans-polyprenyl-1,4-benzoquinol. 2-Polyprenyl-6-methoxyphenol + Oxygen <=> 2-Methoxy-6-all-trans-polyprenyl-1,4-benzoquinol + H2O (R12658, EC 1.14.13.-). Catalysed by 2-octaprenyl-6-methoxyphenol hydroxylase: LVJ86_08020.
7. 2-Methoxy-6-all-trans-polyprenyl-1,4-benzoquinol => 5-Methoxy-2-methyl-3-(all-trans-polyprenyl)benzene-1,4-diol. S-Adenosyl-L-methionine + 2-Methoxy-6-all-trans-polyprenyl-1,4-benzoquinol <=> S-Adenosyl-L-homocysteine + 5-Methoxy-2-methyl-3-(all-trans-polyprenyl)benzene-1,4-diol (R09737, EC 2.1.1.201). Catalysed by demethylmenaquinone methyltransferase / 2-methoxy-6-polyprenyl-1,4-benzoquinol methylase: ubiE (LVJ86_05840).
8. 5-Methoxy-2-methyl-3-(all-trans-polyprenyl)benzene-1,4-diol => 3-Demethylubiquinol. 5-Methoxy-2-methyl-3-(all-trans-polyprenyl)benzene-1,4-diol + Reduced acceptor + Oxygen <=> 3-Demethylubiquinol + Acceptor + H2O (R12067, EC 1.14.99.60). Catalysed by 3-demethoxyubiquinol 3-hydroxylase: coq7 (LVJ86_07315).
9. 3-Demethylubiquinol => Ubiquinol. S-Adenosyl-L-methionine + 3-Demethylubiquinol <=> S-Adenosyl-L-homocysteine + Ubiquinol (R12657, EC 2.1.1.64). Catalysed by 2-polyprenyl-6-hydroxyphenyl methylase / 3-demethylubiquinone-9 3-methyltransferase: ubiG.

[Siroheme biosynthesis, glutamyl-tRNA => siroheme (module M00846, complete in this genome)]
1. L-Glutamyl-tRNA(Glu) => (S)-4-Amino-5-oxopentanoate. Reaction R04109 (hemA), as in step 2 of module M00121.
2. (S)-4-Amino-5-oxopentanoate => 5-Aminolevulinate. Reaction R02272 (hemL), as in step 3 of module M00121.
3. 5-Aminolevulinate => Porphobilinogen. Reaction R00036 (hemB), as in step 4 of module M00121.
4. Porphobilinogen => Hydroxymethylbilane. Reaction R00084 (hemC), as in step 5 of module M00121.
5. Hydroxymethylbilane => Uroporphyrinogen III. Reaction R03165 (LVJ86_08640), as in step 6 of module M00121.
6. Uroporphyrinogen III => Precorrin 2. 2 S-Adenosyl-L-methionine + Uroporphyrinogen III <=> 2 S-Adenosyl-L-homocysteine + Precorrin 2 (R03194, EC 2.1.1.107). Catalysed by uroporphyrin-III C-methyltransferase / precorrin-2 dehydrogenase / sirohydrochlorin ferrochelatase: cysG (LVJ86_03275); uroporphyrin-III C-methyltransferase: LVJ86_08635.
7. Precorrin 2 => Sirohydrochlorin. Precorrin 2 + NAD+ <=> Sirohydrochlorin + NADH + H+ (R03947, EC 1.3.1.76). Catalysed by uroporphyrin-III C-methyltransferase / precorrin-2 dehydrogenase / sirohydrochlorin ferrochelatase: cysG.
8. Sirohydrochlorin => Siroheme. Siroheme + 2 H+ <=> Fe2+ + Sirohydrochlorin (R02864, EC 4.99.1.4). Catalysed by uroporphyrin-III C-methyltransferase / precorrin-2 dehydrogenase / sirohydrochlorin ferrochelatase: cysG.

[Tetrahydrofolate biosynthesis, GTP => THF (module M00126, complete in this genome)]
1. GTP => Formamidopyrimidine nucleoside triphosphate. GTP + H2O <=> Formamidopyrimidine nucleoside triphosphate (R00428, EC 3.5.4.16). Catalysed by GTP cyclohydrolase IB: folE2 (LVJ86_08390).
2. Formamidopyrimidine nucleoside triphosphate => 2,5-Diaminopyrimidine nucleoside triphosphate. Formamidopyrimidine nucleoside triphosphate + H2O <=> 2,5-Diaminopyrimidine nucleoside triphosphate + Formate (R05046, EC 3.5.4.16). Catalysed by GTP cyclohydrolase IB: folE2.
3. 2,5-Diaminopyrimidine nucleoside triphosphate <=> 2,5-Diamino-6-(5'-triphosphoryl-3',4'-trihydroxy-2'-oxopentyl)-amino-4-oxopyrimidine (R05048, EC 3.5.4.16). Catalysed by GTP cyclohydrolase IB: folE2.
4. 2,5-Diamino-6-(5'-triphosphoryl-3',4'-trihydroxy-2'-oxopentyl)-amino-4-oxopyrimidine => 7,8-Dihydroneopterin 3'-triphosphate. 7,8-Dihydroneopterin 3'-triphosphate + H2O <=> 2,5-Diamino-6-(5'-triphosphoryl-3',4'-trihydroxy-2'-oxopentyl)-amino-4-oxopyrimidine (R04639, EC 3.5.4.16). Catalysed by GTP cyclohydrolase IB: folE2.
5. 7,8-Dihydroneopterin 3'-triphosphate => Dihydroneopterin phosphate. 7,8-Dihydroneopterin 3'-triphosphate + H2O <=> Dihydroneopterin phosphate + Diphosphate (R04638, EC 3.6.1.67). Catalysed by dihydroneopterin triphosphate diphosphatase: nudB (LVJ86_07310).
6. Dihydroneopterin phosphate => 7,8-Dihydroneopterin. Reaction R04621. No gene is listed for this step.
7. 7,8-Dihydroneopterin => 6-(Hydroxymethyl)-7,8-dihydropterin. 7,8-Dihydroneopterin <=> Glycolaldehyde + 6-(Hydroxymethyl)-7,8-dihydropterin (R03504, EC 4.1.2.25). Catalysed by 7,8-dihydroneopterin aldolase/epimerase/oxygenase: folB (LVJ86_06670).
8. 6-(Hydroxymethyl)-7,8-dihydropterin => 6-Hydroxymethyl-7,8-dihydropterin diphosphate. ATP + 6-(Hydroxymethyl)-7,8-dihydropterin <=> AMP + 6-Hydroxymethyl-7,8-dihydropterin diphosphate (R03503, EC 2.7.6.3). Catalysed by 2-amino-4-hydroxy-6-hydroxymethyldihydropteridine diphosphokinase: folK (LVJ86_07760).
9. From the product of step 7: 6-(Hydroxymethyl)-7,8-dihydropterin => Dihydropteroate. 6-(Hydroxymethyl)-7,8-dihydropterin + 4-Aminobenzoate <=> Dihydropteroate + H2O (R03066, EC 2.5.1.15). Catalysed by dihydropteroate synthase: folP (LVJ86_03365).
10. From the product of step 8: 6-Hydroxymethyl-7,8-dihydropterin diphosphate => Dihydropteroate. 6-Hydroxymethyl-7,8-dihydropterin diphosphate + 4-Aminobenzoate <=> Diphosphate + Dihydropteroate (R03067, EC 2.5.1.15). Catalysed by dihydropteroate synthase: folP.
11. Dihydropteroate => Dihydrofolate. ATP + Dihydropteroate + L-Glutamate <=> ADP + Orthophosphate + Dihydrofolate (R02237, EC 6.3.2.12, 6.3.2.17). Catalysed by dihydrofolate synthase / folylpolyglutamate synthase: folC (LVJ86_06130).
12. Dihydrofolate <=> Tetrahydrofolate. Tetrahydrofolate + NAD+ <=> Dihydrofolate + NADH + H+ (R00936, EC 1.5.1.3). Catalysed by dihydrofolate reductase: LVJ86_03440. Alternatively: Tetrahydrofolate + NADP+ <=> Dihydrofolate + NADPH + H+ (R00939, EC 1.5.1.3). Catalysed by dihydrofolate reductase: LVJ86_03440.

[De novo pyrimidine biosynthesis, glutamine (+ PRPP) => UMP (module M00051, complete in this genome)]
1. L-Glutamine => Carbamoyl phosphate. 2 ATP + L-Glutamine + HCO3- + H2O <=> 2 ADP + Orthophosphate + L-Glutamate + Carbamoyl phosphate (R00575, EC 6.3.5.5). Catalysed by carbamoyl-phosphate synthase large subunit: LVJ86_01495, carB (LVJ86_09820); carbamoyl-phosphate synthase small subunit: carA (LVJ86_09835).
2. Carbamoyl phosphate => N-Carbamoyl-L-aspartate. Carbamoyl phosphate + L-Aspartate <=> Orthophosphate + N-Carbamoyl-L-aspartate (R01397, EC 2.1.3.2). Catalysed by aspartate carbamoyltransferase catalytic subunit: pyrB (LVJ86_01345); aspartate carbamoyltransferase regulatory subunit: pyrI (LVJ86_01350).
3. N-Carbamoyl-L-aspartate => (S)-Dihydroorotate. (S)-Dihydroorotate + H2O <=> N-Carbamoyl-L-aspartate (R01993, EC 3.5.2.3). Catalysed by dihydroorotase: pyrC (LVJ86_05875).
4. (S)-Dihydroorotate => Orotate. (S)-Dihydroorotate + Quinone <=> Orotate + Hydroquinone (R01868, EC 1.3.5.2). Catalysed by dihydroorotate dehydrogenase: LVJ86_01455.
5. Orotate + 5-Phospho-alpha-D-ribose 1-diphosphate => Orotidine 5'-phosphate. Orotidine 5'-phosphate + Diphosphate <=> Orotate + 5-Phospho-alpha-D-ribose 1-diphosphate (R01870, EC 2.4.2.10). Catalysed by orotate phosphoribosyltransferase: pyrE (LVJ86_02440).
6. Orotidine 5'-phosphate => UMP. Orotidine 5'-phosphate <=> UMP + CO2 (R00965, EC 4.1.1.23). Catalysed by orotidine-5'-phosphate decarboxylase: pyrF (LVJ86_05785).

[Pyrimidine ribonucleotide biosynthesis, UMP => UDP/UTP,CDP/CTP (module M00052, complete in this genome)]
1. UMP <=> UDP. ATP + UMP <=> ADP + UDP (R00158, EC 2.7.4.22). Catalysed by uridylate kinase: pyrH (LVJ86_10500).
2. UDP <=> UTP. ATP + UDP <=> ADP + UTP (R00156, EC 2.7.4.6). Catalysed by nucleoside-diphosphate kinase: ndk (LVJ86_04730).
3. UTP => CTP. ATP + UTP + Ammonia <=> ADP + Orthophosphate + CTP (R00571, EC 6.3.4.2). Catalysed by CTP synthase: LVJ86_06255. Alternatively: ATP + UTP + L-Glutamine + H2O <=> ADP + Orthophosphate + CTP + L-Glutamate (R00573, EC 6.3.4.2). Catalysed by CTP synthase: LVJ86_06255.
4. CTP <=> CDP. ATP + CDP <=> ADP + CTP (R00570, EC 2.7.4.6). Catalysed by nucleoside-diphosphate kinase: ndk.

[Coenzyme A biosynthesis, pantothenate => CoA (module M00120, complete in this genome)]
1. Pantothenate => D-4'-Phosphopantothenate. ATP + Pantothenate <=> ADP + D-4'-Phosphopantothenate (R03018, EC 2.7.1.33). Catalysed by biotin---[acetyl-CoA-carboxylase] ligase / type III pantothenate kinase: LVJ86_09955.
2. D-4'-Phosphopantothenate => (R)-4'-Phosphopantothenoyl-L-cysteine. CTP + D-4'-Phosphopantothenate + L-Cysteine <=> CMP + Diphosphate + (R)-4'-Phosphopantothenoyl-L-cysteine (R04231, EC 6.3.2.5). Catalysed by phosphopantothenoylcysteine decarboxylase / phosphopantothenate---cysteine ligase: coaBC (LVJ86_06830).
3. (R)-4'-Phosphopantothenoyl-L-cysteine => Pantetheine 4'-phosphate. (R)-4'-Phosphopantothenoyl-L-cysteine <=> Pantetheine 4'-phosphate + CO2 (R03269, EC 4.1.1.36). Catalysed by phosphopantothenoylcysteine decarboxylase / phosphopantothenate---cysteine ligase: coaBC.
4. Pantetheine 4'-phosphate => Dephospho-CoA. ATP + Pantetheine 4'-phosphate <=> Diphosphate + Dephospho-CoA (R03035, EC 2.7.7.3). Catalysed by pantetheine-phosphate adenylyltransferase: coaD (LVJ86_02410).
5. Dephospho-CoA => CoA. ATP + Dephospho-CoA <=> ADP + CoA (R00130, EC 2.7.1.24). Catalysed by dephospho-CoA kinase: coaE (LVJ86_00565).

[Biotin biosynthesis, pimeloyl-ACP/CoA => biotin (module M00123, complete in this genome)]
1. Pimeloyl-[acyl-carrier protein] => 8-Amino-7-oxononanoate. Pimeloyl-[acyl-carrier protein] + L-Alanine <=> 8-Amino-7-oxononanoate + Acyl-carrier protein + CO2 (R10124, EC 2.3.1.47). Catalysed by 8-amino-7-oxononanoate synthase: bioF (LVJ86_05925).
2. New starting compound: Pimeloyl-CoA => 8-Amino-7-oxononanoate. Pimeloyl-CoA + L-Alanine <=> 8-Amino-7-oxononanoate + CoA + CO2 (R03210, EC 2.3.1.47). Catalysed by 8-amino-7-oxononanoate synthase: bioF.
3. 8-Amino-7-oxononanoate => 7,8-Diaminononanoate. S-Adenosyl-L-methionine + 8-Amino-7-oxononanoate <=> S-Adenosyl-4-methylthio-2-oxobutanoate + 7,8-Diaminononanoate (R03231, EC 2.6.1.62). Catalysed by adenosylmethionine---8-amino-7-oxononanoate aminotransferase: bioA (LVJ86_07080).
4. 7,8-Diaminononanoate => Dethiobiotin. ATP + 7,8-Diaminononanoate + CO2 <=> ADP + Orthophosphate + Dethiobiotin (R03182, EC 6.3.3.3). Catalysed by dethiobiotin synthetase: bioD (LVJ86_09260).
5. Dethiobiotin => Biotin. Dethiobiotin + Sulfur donor + 2 S-Adenosyl-L-methionine + 2 e- + 2 H+ <=> Biotin + 2 L-Methionine + 2 5'-Deoxyadenosine (R01078, EC 2.8.1.6). Catalysed by biotin synthase: bioB (LVJ86_02520).

[Molybdenum cofactor biosynthesis, GTP => molybdenum cofactor (module M00880, complete in this genome)]
1. GTP => (8S)-3',8-Cyclo-7,8-dihydroguanosine 5'-triphosphate. GTP + S-Adenosyl-L-methionine + Reduced acceptor <=> (8S)-3',8-Cyclo-7,8-dihydroguanosine 5'-triphosphate + 5'-Deoxyadenosine + L-Methionine + Acceptor (R09394, EC 4.1.99.22). Catalysed by GTP 3',8-cyclase: moaA (LVJ86_10435).
2. (8S)-3',8-Cyclo-7,8-dihydroguanosine 5'-triphosphate => Precursor Z. (8S)-3',8-Cyclo-7,8-dihydroguanosine 5'-triphosphate + H2O <=> Precursor Z + Diphosphate (R11372, EC 4.6.1.17). Catalysed by cyclic pyranopterin monophosphate synthase: moaC (LVJ86_01300).
3. Precursor Z => Molybdopterin. Precursor Z + 2 Thiocarboxy-[sulfur-carrier protein] <=> Molybdopterin + 2 Sulfur-carrier protein (R09395, EC 2.8.1.12). Catalysed by molybdopterin synthase catalytic subunit: LVJ86_05955.
4. Molybdopterin => Adenylated molybdopterin. ATP + Molybdopterin <=> Diphosphate + Adenylated molybdopterin (R09726, EC 2.7.7.75). Catalysed by molybdopterin adenylyltransferase: mog (LVJ86_03005).
5. Adenylated molybdopterin => Molybdoenzyme molybdenum cofactor. Adenylated molybdopterin + Molybdate <=> Molybdoenzyme molybdenum cofactor + AMP + H2O (R09735, EC 2.10.1.1). Catalysed by molybdopterin molybdotransferase: LVJ86_05945.

[Adenine ribonucleotide biosynthesis, IMP => ADP,ATP (module M00049, complete in this genome)]
1. IMP => N6-(1,2-Dicarboxyethyl)-AMP. GTP + IMP + L-Aspartate <=> GDP + Orthophosphate + N6-(1,2-Dicarboxyethyl)-AMP (R01135, EC 6.3.4.4). Catalysed by adenylosuccinate synthase: LVJ86_04860.
2. N6-(1,2-Dicarboxyethyl)-AMP => AMP. N6-(1,2-Dicarboxyethyl)-AMP <=> Fumarate + AMP (R01083, EC 4.3.2.2). Catalysed by adenylosuccinate lyase: purB (LVJ86_00295).
3. AMP => ADP. ATP + AMP <=> 2 ADP (R00127, EC 2.7.4.3). Catalysed by adenylate kinase: adk (LVJ86_08475).
4. ADP => ATP. ATP + NDP <=> ADP + Nucleoside triphosphate (R00331, EC 2.7.4.6). Catalysed by nucleoside-diphosphate kinase: ndk.

[C1-unit interconversion, prokaryotes (module M00140, complete in this genome)]
1. Tetrahydrofolate => 5,10-Methylenetetrahydrofolate. 5,10-Methylenetetrahydrofolate + Glycine + H2O <=> Tetrahydrofolate + L-Serine (R00945, EC 2.1.2.1). Catalysed by glycine hydroxymethyltransferase: LVJ86_06240.
2. 5,10-Methylenetetrahydrofolate <=> 5,10-Methenyltetrahydrofolate. 5,10-Methylenetetrahydrofolate + NADP+ <=> 5,10-Methenyltetrahydrofolate + NADPH (R01220, EC 1.5.1.5). Catalysed by methylenetetrahydrofolate dehydrogenase (NADP+) / methenyltetrahydrofolate cyclohydrolase: folD (LVJ86_09980).
3. 5,10-Methenyltetrahydrofolate <=> 10-Formyltetrahydrofolate. 5,10-Methenyltetrahydrofolate + H2O <=> 10-Formyltetrahydrofolate + H+ (R01655, EC 3.5.4.9). Catalysed by methylenetetrahydrofolate dehydrogenase (NADP+) / methenyltetrahydrofolate cyclohydrolase: folD.
4. 10-Formyltetrahydrofolate => Tetrahydrofolate. Tetrahydrofolate + Formate + ATP <=> ADP + Orthophosphate + 10-Formyltetrahydrofolate (R00943, EC 6.3.4.3). Catalysed by formate--tetrahydrofolate ligase: LVJ86_00485.

[Lipoic acid biosynthesis, plants and bacteria, octanoyl-ACP => dihydrolipoyl-E2/H (module M00881, complete in this genome)]
1. Octanoyl-[acp] => [Lipoyl-carrier protein E2]-N6-octanoyl-L-lysine. Octanoyl-[acp] + Lipoyl-carrier protein E2 <=> [Lipoyl-carrier protein E2]-N6-octanoyl-L-lysine + Acyl-carrier protein (R12427, EC 2.3.1.181). Catalysed by lipoyl(octanoyl) transferase: lipB (LVJ86_03720).
2. [Lipoyl-carrier protein E2]-N6-octanoyl-L-lysine => Enzyme N6-(dihydrolipoyl)lysine. [Lipoyl-carrier protein E2]-N6-octanoyl-L-lysine + [Fe-S] cluster scaffold protein carrying a [4Fe-4S]2+ cluster + 2 S-Adenosyl-L-methionine + 2 Reduced [2Fe-2S] ferredoxin + 8 H+ <=> Enzyme N6-(dihydrolipoyl)lysine + [Fe-S] cluster scaffold protein + 2 Hydrogen sulfide + 4 Fe2+ + 2 L-Methionine + 2 5'-Deoxyadenosine + 2 Oxidized [2Fe-2S] ferredoxin (R12423, EC 2.8.1.8). Catalysed by lipoyl synthase: lipA (LVJ86_03715).
3. From the substrate of step 1: Octanoyl-[acp] => [Glycine cleavage system H]-N6-octanoyl-L-lysine. Octanoyl-[acp] + Glycine cleavage system H <=> [Glycine cleavage system H]-N6-octanoyl-L-lysine + Acyl-carrier protein (R12428, EC 2.3.1.181). Catalysed by lipoyl(octanoyl) transferase: lipB.
4. [Glycine cleavage system H]-N6-octanoyl-L-lysine => Dihydrolipoylprotein. [Glycine cleavage system H]-N6-octanoyl-L-lysine + [Fe-S] cluster scaffold protein carrying a [4Fe-4S]2+ cluster + 2 S-Adenosyl-L-methionine + 2 Reduced [2Fe-2S] ferredoxin + 8 H+ <=> Dihydrolipoylprotein + [Fe-S] cluster scaffold protein + 2 Hydrogen sulfide + 4 Fe2+ + 2 L-Methionine + 2 5'-Deoxyadenosine + 2 Oxidized [2Fe-2S] ferredoxin (R12424, EC 2.8.1.8). Catalysed by lipoyl synthase: lipA.

[Glutathione biosynthesis, glutamate => glutathione (module M00118, complete in this genome)]
1. L-Glutamate => gamma-L-Glutamyl-L-cysteine. ATP + L-Glutamate + L-Cysteine <=> ADP + Orthophosphate + gamma-L-Glutamyl-L-cysteine (R00894, EC 6.3.2.2). Catalysed by glutamate---cysteine ligase: gshA (LVJ86_04155).
2. gamma-L-Glutamyl-L-cysteine => Glutathione. ATP + gamma-L-Glutamyl-L-cysteine + Glycine <=> ADP + Orthophosphate + Glutathione (R00497, EC 6.3.2.3). Catalysed by glutathione synthase: gshB (LVJ86_04960).

[Riboflavin biosynthesis, plants and bacteria, GTP => riboflavin/FMN/FAD (module M00125, partly present)]
1. GTP => 2,5-Diamino-6-(5-phospho-D-ribosylamino)pyrimidin-4(3H)-one. GTP + 4 H2O <=> Formate + 2,5-Diamino-6-(5-phospho-D-ribosylamino)pyrimidin-4(3H)-one + 2 Orthophosphate (R00425, EC 3.5.4.25). Catalysed by GTP cyclohydrolase II: ribA (LVJ86_03600); 3,4-dihydroxy 2-butanone 4-phosphate synthase / GTP cyclohydrolase II: ribB (LVJ86_06285).
2. 2,5-Diamino-6-(5-phospho-D-ribosylamino)pyrimidin-4(3H)-one => 5-Amino-6-(5'-phosphoribosylamino)uracil. 2,5-Diamino-6-(5-phospho-D-ribosylamino)pyrimidin-4(3H)-one + H2O <=> 5-Amino-6-(5'-phosphoribosylamino)uracil + Ammonia (R03459, EC 3.5.4.26). Catalysed by diaminohydroxyphosphoribosylaminopyrimidine deaminase / 5-amino-6-(5-phosphoribosylamino)uracil reductase: ribD (LVJ86_01535).
3. 5-Amino-6-(5'-phosphoribosylamino)uracil => 5-Amino-6-(5'-phospho-D-ribitylamino)uracil. 5-Amino-6-(5'-phospho-D-ribitylamino)uracil + NADP+ <=> 5-Amino-6-(5'-phosphoribosylamino)uracil + NADPH + H+ (R03458, EC 1.1.1.193). Catalysed by diaminohydroxyphosphoribosylaminopyrimidine deaminase / 5-amino-6-(5-phosphoribosylamino)uracil reductase: ribD.
4. 5-Amino-6-(5'-phospho-D-ribitylamino)uracil => 5-Amino-6-(1-D-ribitylamino)uracil. Reaction R07280. No gene is listed for this step.
5. New starting compound: D-Ribulose 5-phosphate => L-3,4-Dihydroxybutan-2-one 4-phosphate. D-Ribulose 5-phosphate <=> L-3,4-Dihydroxybutan-2-one 4-phosphate + Formate (R07281, EC 4.1.99.12). Catalysed by 3,4-dihydroxy 2-butanone 4-phosphate synthase / GTP cyclohydrolase II: ribB.
6. 5-Amino-6-(1-D-ribitylamino)uracil + L-3,4-Dihydroxybutan-2-one 4-phosphate => 6,7-Dimethyl-8-(D-ribityl)lumazine. 5-Amino-6-(1-D-ribitylamino)uracil + L-3,4-Dihydroxybutan-2-one 4-phosphate <=> 6,7-Dimethyl-8-(D-ribityl)lumazine + 2 H2O + Orthophosphate (R04457, EC 2.5.1.78). Catalysed by 6,7-dimethyl-8-ribityllumazine synthase: ribH (LVJ86_06305).
7. 6,7-Dimethyl-8-(D-ribityl)lumazine => Riboflavin. 2 6,7-Dimethyl-8-(D-ribityl)lumazine <=> Riboflavin + 5-Amino-6-(1-D-ribitylamino)uracil (R00066, EC 2.5.1.9). Catalysed by riboflavin synthase: LVJ86_06275.
8. Riboflavin => FMN. ATP + Riboflavin <=> ADP + FMN (R00549, EC 2.7.1.26). Catalysed by riboflavin kinase / FMN adenylyltransferase: ribF (LVJ86_06845).
9. FMN => FAD. ATP + FMN <=> Diphosphate + FAD (R00161, EC 2.7.7.2). Catalysed by riboflavin kinase / FMN adenylyltransferase: ribF.

[Thiamine biosynthesis, prokaryotes, AIR (+ DXP/glycine) => TMP/TPP (module M00895, partly present)]
1. Sulfur-carrier protein => Adenylyl-[sulfur-carrier protein]. Reaction R07459. No gene is listed for this step.
2. Adenylyl-[sulfur-carrier protein] => Thiocarboxy-[sulfur-carrier protein]. Reaction R07461. No gene is listed for this step.
3. New starting compound: Glycine => Iminoglycine. Glycine + Oxygen <=> Iminoglycine + Hydrogen peroxide (R07463, EC 1.4.3.19). Catalysed by glycine oxidase: LVJ86_00850.
4. 1-Deoxy-D-xylulose 5-phosphate + Iminoglycine + Thiocarboxy-[sulfur-carrier protein] => 2-[(2R,5Z)-2-Carboxy-4-methylthiazol-5(2H)-ylidene]ethyl phosphate. 1-Deoxy-D-xylulose 5-phosphate + Iminoglycine + Thiocarboxy-[sulfur-carrier protein] <=> 2-[(2R,5Z)-2-Carboxy-4-methylthiazol-5(2H)-ylidene]ethyl phosphate + Sulfur-carrier protein + 2 H2O (R10247, EC 2.8.1.10). Catalysed by thiazole synthase: LVJ86_00835.
5. 2-[(2R,5Z)-2-Carboxy-4-methylthiazol-5(2H)-ylidene]ethyl phosphate => 2-(2-Carboxy-4-methylthiazol-5-yl)ethyl phosphate. Reaction R09977. No gene is listed for this step.
6. New starting compound: Aminoimidazole ribotide => 4-Amino-2-methyl-5-(phosphooxymethyl)pyrimidine. Aminoimidazole ribotide + S-Adenosyl-L-methionine <=> 4-Amino-2-methyl-5-(phosphooxymethyl)pyrimidine + 5'-Deoxyadenosine + L-Methionine + Formate + CO (R03472, EC 4.1.99.17). Catalysed by phosphomethylpyrimidine synthase: thiC (LVJ86_00685).
7. 4-Amino-2-methyl-5-(phosphooxymethyl)pyrimidine => 4-Amino-5-hydroxymethyl-2-methylpyrimidine diphosphate. ATP + 4-Amino-2-methyl-5-(phosphooxymethyl)pyrimidine <=> ADP + 4-Amino-5-hydroxymethyl-2-methylpyrimidine diphosphate (R04509, EC 2.7.4.7). Catalysed by hydroxymethylpyrimidine/phosphomethylpyrimidine kinase: thiD (LVJ86_03535).
8. 4-Amino-5-hydroxymethyl-2-methylpyrimidine diphosphate + 2-(2-Carboxy-4-methylthiazol-5-yl)ethyl phosphate => Thiamin monophosphate. 4-Amino-5-hydroxymethyl-2-methylpyrimidine diphosphate + 2-(2-Carboxy-4-methylthiazol-5-yl)ethyl phosphate <=> Thiamin monophosphate + Diphosphate + CO2 (R10712, EC 2.5.1.3). Catalysed by thiamine-phosphate pyrophosphorylase: thiE (LVJ86_09335).
9. Thiamin monophosphate => Thiamin diphosphate. ATP + Thiamin monophosphate <=> ADP + Thiamin diphosphate (R00617, EC 2.7.4.16). Catalysed by thiamine-monophosphate kinase: thiL (LVJ86_09280).

[Pyridoxal phosphate biosynthesis, erythrose-4P => pyridoxal-P (module M00124, partly present)]
1. D-Erythrose 4-phosphate <=> 4-Phospho-D-erythronate. Reaction R01825. No gene is listed for this step.
2. 4-Phospho-D-erythronate <=> 2-Oxo-3-hydroxy-4-phosphobutanoate. Reaction R04210. No gene is listed for this step.
3. 2-Oxo-3-hydroxy-4-phosphobutanoate <=> O-Phospho-4-hydroxy-L-threonine. O-Phospho-4-hydroxy-L-threonine + 2-Oxoglutarate <=> 2-Oxo-3-hydroxy-4-phosphobutanoate + L-Glutamate (R05085, EC 2.6.1.52). Catalysed by phosphoserine aminotransferase: serC (LVJ86_01910).
4. O-Phospho-4-hydroxy-L-threonine => 2-Amino-3-oxo-4-phosphonooxybutyrate. O-Phospho-4-hydroxy-L-threonine + NAD+ <=> 2-Amino-3-oxo-4-phosphonooxybutyrate + NADH + H+ (R05681, EC 1.1.1.262). Catalysed by 4-hydroxythreonine-4-phosphate dehydrogenase: pdxA (LVJ86_00355).
5. 2-Amino-3-oxo-4-phosphonooxybutyrate => 3-Amino-2-oxopropyl phosphate. 2-Amino-3-oxo-4-phosphonooxybutyrate <=> 3-Amino-2-oxopropyl phosphate + CO2 (R07406, EC 1.1.1.262). Catalysed by 4-hydroxythreonine-4-phosphate dehydrogenase: pdxA.
6. 3-Amino-2-oxopropyl phosphate => Pyridoxine phosphate. 3-Amino-2-oxopropyl phosphate + 1-Deoxy-D-xylulose 5-phosphate <=> Pyridoxine phosphate + Orthophosphate + 2 H2O (R05838, EC 2.6.99.2). Catalysed by pyridoxine 5-phosphate synthase: pdxJ (LVJ86_06470).
7. Pyridoxine phosphate => Pyridoxal phosphate. Pyridoxine phosphate + Oxygen <=> Hydrogen peroxide + Pyridoxal phosphate (R00278, EC 1.4.3.5). Catalysed by pyridoxamine 5'-phosphate oxidase: pdxH (LVJ86_05210).

[Pantothenate biosynthesis, valine/L-aspartate => pantothenate (module M00119, partly present)]
1. L-Valine <=> 3-Methyl-2-oxobutanoic acid. L-Valine + 2-Oxoglutarate <=> 3-Methyl-2-oxobutanoic acid + L-Glutamate (R01214, EC 2.6.1.42). Catalysed by branched-chain amino acid aminotransferase: LVJ86_08535.
2. 3-Methyl-2-oxobutanoic acid => 2-Dehydropantoate. 5,10-Methylenetetrahydrofolate + 3-Methyl-2-oxobutanoic acid + H2O <=> Tetrahydrofolate + 2-Dehydropantoate (R01226, EC 2.1.2.11). Catalysed by 3-methyl-2-oxobutanoate hydroxymethyltransferase: panB (LVJ86_07750).
3. 2-Dehydropantoate => (R)-Pantoate. Reaction R02472. No gene is listed for this step.
4. New starting compound: L-Aspartate => beta-Alanine. L-Aspartate <=> beta-Alanine + CO2 (R00489, EC 4.1.1.11). Catalysed by aspartate 1-decarboxylase: LVJ86_03210.
5. (R)-Pantoate + beta-Alanine => Pantothenate. ATP + (R)-Pantoate + beta-Alanine <=> AMP + Diphosphate + Pantothenate (R02473, EC 6.3.2.1). Catalysed by pantoate--beta-alanine ligase: panC (LVJ86_07745).

[Further reactions]
  Demethylmenaquinol => Menaquinol. Demethylmenaquinol + S-Adenosyl-L-methionine <=> Menaquinol + S-Adenosyl-L-homocysteine (R09736, EC 2.1.1.163). Catalysed by demethylmenaquinone methyltransferase / 2-methoxy-6-polyprenyl-1,4-benzoquinol methylase: ubiE.
  Coproporphyrin III => Fe-coproporphyrin III. Fe-coproporphyrin III + 2 H+ <=> Coproporphyrin III + Fe2+ (R11329, EC 4.99.1.9). Catalysed by protoporphyrin/coproporphyrin ferrochelatase: hemH.
  Nicotinate D-ribonucleotide => Deamino-NAD+. ATP + Nicotinate D-ribonucleotide <=> Diphosphate + Deamino-NAD+ (R03005, EC 2.7.7.18). Catalysed by nicotinate-nucleotide adenylyltransferase: nadD (LVJ86_01115).
  Deamino-NAD+ => NAD+. ATP + Deamino-NAD+ + Ammonia <=> AMP + Diphosphate + NAD+ (R00189, EC 6.3.1.5). Catalysed by NAD+ synthase: nadE (LVJ86_05865).
  D-Glucose 1-phosphate => UDP-glucose. UTP + D-Glucose 1-phosphate <=> Diphosphate + UDP-glucose (R00289, EC 2.7.7.9). Catalysed by UTP--glucose-1-phosphate uridylyltransferase: galU (LVJ86_03930).
  3-Aminopropanal => beta-Alanine. 3-Aminopropanal + NAD+ + H2O <=> beta-Alanine + NADH + H+ (R00904, EC 1.2.1.3). Catalysed by aldehyde dehydrogenase (NAD+): LVJ86_09255.
  8-Amino-7-(carboxyamino)nonanoate => Dethiobiotin. 8-Amino-7-(carboxyamino)nonanoate + ATP <=> Dethiobiotin + ADP + Orthophosphate (R12934, EC 6.3.3.3). Catalysed by dethiobiotin synthetase: bioD.
  Chorismate => 4-Amino-4-deoxychorismate. Chorismate + L-Glutamine <=> 4-Amino-4-deoxychorismate + L-Glutamate (R01716, EC 2.6.1.85). Catalysed by para-aminobenzoate synthetase / 4-amino-4-deoxychorismate lyase: LVJ86_08105.
  4-Amino-4-deoxychorismate => 4-Aminobenzoate. 4-Amino-4-deoxychorismate <=> 4-Aminobenzoate + Pyruvate (R05553, EC 4.1.3.38). Catalysed by para-aminobenzoate synthetase / 4-amino-4-deoxychorismate lyase: LVJ86_08105.
  Phylloquinone => Phylloquinol. Phylloquinone + NADH + H+ <=> Phylloquinol + NAD+ (R03816, EC 1.6.5.2). Catalysed by NAD(P)H dehydrogenase (quinone): wrbA (LVJ86_01565).
  GTP => 7,8-Dihydroneopterin 3'-triphosphate. GTP + H2O <=> 7,8-Dihydroneopterin 3'-triphosphate + Formate (R00424, EC 3.5.4.16). Catalysed by GTP cyclohydrolase IB: folE2.
  7,8-Dihydroneopterin 3'-triphosphate => 6-Pyruvoyltetrahydropterin. 7,8-Dihydroneopterin 3'-triphosphate <=> 6-Pyruvoyltetrahydropterin + Triphosphate (R04286, EC 4.2.3.12). Catalysed by 6-pyruvoyltetrahydropterin/6-carboxytetrahydropterin synthase: queD (LVJ86_09550).
  4-Methyl-5-(2-phosphooxyethyl)thiazole + 4-Amino-5-hydroxymethyl-2-methylpyrimidine diphosphate => Thiamin monophosphate. 4-Amino-5-hydroxymethyl-2-methylpyrimidine diphosphate + 4-Methyl-5-(2-phosphooxyethyl)thiazole <=> Diphosphate + Thiamin monophosphate (R03223, EC 2.5.1.3). Catalysed by thiamine-phosphate pyrophosphorylase: thiE.
  Menaquinone => Menaquinol. Menaquinone + H+ + NADH <=> Menaquinol + NAD+ (R02964, EC 1.6.5.2). Catalysed by NAD(P)H dehydrogenase (quinone): wrbA.
  NAD+ => NADP+. ATP + NAD+ <=> ADP + NADP+ (R00104, EC 2.7.1.23). Catalysed by NAD+ kinase: LVJ86_06560.
  Dihydrofolate <=> Folate. Dihydrofolate + NAD+ <=> Folate + NADH + H+ (R02235, EC 1.5.1.3). Catalysed by dihydrofolate reductase: LVJ86_03440.
  Folate => Tetrahydrofolate. Tetrahydrofolate + 2 NAD+ <=> Folate + 2 NADH + 2 H+ (R00937, EC 1.5.1.3). Catalysed by dihydrofolate reductase: LVJ86_03440.
  Tetrahydrofolate <=> THF-L-glutamate. ATP + Tetrahydrofolate + L-Glutamate <=> ADP + Orthophosphate + THF-L-glutamate (R00942, EC 6.3.2.17). Catalysed by dihydrofolate synthase / folylpolyglutamate synthase: folC.
  Folate => Tetrahydrofolate. Tetrahydrofolate + 2 NADP+ <=> Folate + 2 NADPH + 2 H+ (R00940, EC 1.5.1.3). Catalysed by dihydrofolate reductase: LVJ86_03440.
  Dihydrofolate <=> Folate. Dihydrofolate + NADP+ <=> Folate + NADPH + H+ (R02236, EC 1.5.1.3). Catalysed by dihydrofolate reductase: LVJ86_03440.
  4-Amino-5-hydroxymethyl-2-methylpyrimidine => 4-Amino-2-methyl-5-(phosphooxymethyl)pyrimidine. ATP + 4-Amino-5-hydroxymethyl-2-methylpyrimidine <=> ADP + 4-Amino-2-methyl-5-(phosphooxymethyl)pyrimidine (R03471, EC 2.7.1.49). Catalysed by hydroxymethylpyrimidine/phosphomethylpyrimidine kinase: thiD.
  Enzyme N6-(dihydrolipoyl)lysine <=> Enzyme N6-(lipoyl)lysine. Enzyme N6-(dihydrolipoyl)lysine + NAD+ <=> Enzyme N6-(lipoyl)lysine + NADH + H+ (R07618, EC 1.8.1.4). Catalysed by dihydrolipoyl dehydrogenase: LVJ86_02675, lpdA (LVJ86_04095), lpdA (LVJ86_05120).
  L-Methionine => S-Adenosyl-L-methionine. Orthophosphate + Diphosphate + S-Adenosyl-L-methionine <=> ATP + L-Methionine + H2O (R00177, EC 2.5.1.6). Catalysed by S-adenosylmethionine synthetase: metK (LVJ86_10555).
  Nicotinamide => Nicotinate. Nicotinamide + H2O <=> Nicotinate + Ammonia (R01268, EC 3.5.1.19). Catalysed by nicotinamidase/pyrazinamidase: LVJ86_00035, LVJ86_06660.
  Nicotinate => Nicotinate D-ribonucleotide. Nicotinate D-ribonucleotide + Diphosphate + ADP + Orthophosphate <=> Nicotinate + 5-Phospho-alpha-D-ribose 1-diphosphate + ATP + H2O + H+ (R01724, EC 6.3.4.21). Catalysed by nicotinate phosphoribosyltransferase: pncB (LVJ86_01830).
  L-Cysteine => [Enzyme]-S-sulfanylcysteine. [Enzyme]-cysteine + L-Cysteine <=> [Enzyme]-S-sulfanylcysteine + L-Alanine (R07460, EC 2.8.1.7). Catalysed by cysteine desulfurase: LVJ86_04845.
  7,8-Dihydrobiopterin => Tetrahydrobiopterin. Tetrahydrobiopterin + NADP+ <=> 7,8-Dihydrobiopterin + NADPH + H+ (R11765, EC 1.5.1.3). Catalysed by dihydrofolate reductase: LVJ86_03440.
  THF-polyglutamate <=> THF-polyglutamate. ATP + THF-polyglutamate(n) + L-Glutamate <=> ADP + Orthophosphate + THF-polyglutamate(n+1) (R04241, EC 6.3.2.17). Catalysed by dihydrofolate synthase / folylpolyglutamate synthase: folC.

[Modules complete in this genome]
  Tetrahydrofolate biosynthesis, GTP => THF (M00126)
  Adenine ribonucleotide biosynthesis, IMP => ADP,ATP (M00049)
  De novo pyrimidine biosynthesis, glutamine (+ PRPP) => UMP (M00051)
  Pyrimidine ribonucleotide biosynthesis, UMP => UDP/UTP,CDP/CTP (M00052)
  C1-unit interconversion, prokaryotes (M00140)
  Ubiquinone biosynthesis, prokaryotes, chorismate (+ polyprenyl-PP) => ubiquinol (M00117)
  Glutathione biosynthesis, glutamate => glutathione (M00118)
  Coenzyme A biosynthesis, pantothenate => CoA (M00120)
  Heme biosynthesis, plants and bacteria, glutamate => heme (M00121)
  Biotin biosynthesis, pimeloyl-ACP/CoA => biotin (M00123)
  Pimeloyl-ACP biosynthesis, BioC-BioH pathway, malonyl-ACP => pimeloyl-ACP (M00572)
  Siroheme biosynthesis, glutamyl-tRNA => siroheme (M00846)
  Lipoic acid biosynthesis, plants and bacteria, octanoyl-ACP => dihydrolipoyl-E2/H (M00881)
  Molybdenum cofactor biosynthesis, GTP => molybdenum cofactor (M00880)
